Cardiolipin Biosynthesis CL(a-13:0/14:0/a-15:0/23:0) (SMP0230698)

Organism: Homo sapiens
Category: Metabolite Pathway / Metabolic

Reactions among these elements
1. Dihydroxyacetone phosphate + NADH => Glycerol 3-phosphate + NAD; catalyst: Glycerol-3-phosphate dehydrogenase [NAD(+)], cytoplasmic (GPD1)
2. Anteisotridecanoyl-CoA + Glycerol 3-phosphate => Coenzyme A + LysoPA(a-13:0/0:0); catalyst: Glycerol-3-phosphate acyltransferase (GPAM)

Proteins
Glycerol-3-phosphate dehydrogenase [NAD(+)], cytoplasmic (GPD1, P21695); 1-Acyl-sn-glycerol-3-phosphate acyltransferase epsilon (AGPAT5, Q9NUQ2); Phosphatidate cytidylyltransferase 2 (CDS2, O95674); CDP-diacylglycerol--glycerol-3-phosphate 3-phosphatidyltransferase, mitochondrial (PGS1, Q32NB8); Phosphatidylglycerophosphatase and protein-tyrosine phosphatase 1 (PTPMT1, Q8WUK0); Cardiolipin synthase (CRLS1, Q9UJA2); Glycerol-3-phosphate acyltransferase

Genes in the diagram
GPAM

Metabolites
Anteisotridecanoyl-CoA; Coenzyme A; Cytidine monophosphate; Cytidine triphosphate; Dihydroxyacetone phosphate; Glycerol 3-phosphate; Hydrogen Ion; LysoPA(a-13:0/0:0); NAD; NADH; PG(16:0/16:0); Phosphate; Pyrophosphate; Tetradecanoyl-CoA ; Water

Description
Cardiolipin (CL) is an important component of the inner mitochondrial membrane where it constitutes about 20% of the total lipid composition. It is essential for the optimal function of numerous enzymes that are involved in mitochondrial energy metabolism (Wikipedia). Cardiolipin biosynthesis occurs mainly in the mitochondria, but there also exists an alternative synthesis route for CDP-diacylglycerol that takes place in the endoplasmic reticulum. This second route may supplement this pathway. All membrane-localized enzymes are coloured dark green in the image. First, dihydroxyacetone phosphate (or glycerone phosphate) from glycolysis is used by the cytosolic enzyme glycerol-3-phosphate dehydrogenase [NAD(+)] to synthesize sn-glycerol 3-phosphate. Second, the mitochondrial outer membrane enzyme glycerol-3-phosphate acyltransferase esterifies an acyl-group to the sn-1 position of sn-glycerol 3-phosphate to form 1-acyl-sn-glycerol 3-phosphate (lysophosphatidic acid or LPA). Third, the enzyme 1-acyl-sn-glycerol-3-phosphate acyltransferase converts LPA into phosphatidic acid (PA or 1,2-diacyl-sn-glycerol 3-phosphate) by esterifying an acyl-group to the sn-2 position of the glycerol backbone. PA is then transferred to the inner mitochondrial membrane to continue cardiolipin synthesis. Fourth, magnesium-dependent phosphatidate cytidylyltransferase catalyzes the conversion of PA into CDP-diacylglycerol. Fifth, CDP-diacylglycerol--glycerol-3-phosphate 3-phosphatidyltransferase synthesizes phosphatidylglycerophosphate (PGP). Sixth, phosphatidylglycerophosphatase and protein-tyrosine phosphatase dephosphorylates PGP to form phosphatidylglycerol (PG). Last, cardiolipin synthase catalyzes the synthesis of cardiolipin by transferring a phosphatidyl group from a second CDP-diacylglycerol to PG. It requires a divalent metal cation cofactor.

References
PMID 16678169, PMID 21173190, PMID 22409430, PMID 18238778, PMID 24549054, PMID 7772607, PMID 14702039, PMID 17974005